Organism: Saccharomyces cerevisiae
Category: Metabolite Pathway / Metabolic

## Reactions and transport
1. Hydrogen Ion + Glycerone phosphate + NADPH => NADP + Glycerol 3-phosphate
2. (2E)-Hexadecenoyl-CoA + Glycerol 3-phosphate => Coenzyme A + 1-palmitoylglycerol 3-phosphate; enzyme: Glycerol-3-phosphate O-acyltransferase (GPT2, SCT1)
3. Palmityl-CoA + 1-palmitoylglycerol 3-phosphate => Coenzyme A + PA(10:0/15:1(9Z)); enzyme: oleoyl-CoA: lysophosphatidate acyltransferase (LOA1, ALE1, TGL4, SLC1, TGL5)
4. Transport: PA(10:0/15:1(9Z)) [Endoplasmic Reticulum] => PA(10:0/15:1(9Z)) [Mitochondrial Outer Membrane]; transporter: ERMES COMPLEX (MMM1, MDM12, MDM10, MDM34)
5. Transport: PA(10:0/15:1(9Z)) [Mitochondrial Outer Membrane] => PA(10:0/15:1(9Z)) [Inner Membrane]; transporter: Ups1/Mdm35p heterodimer (UPS1, MDM35)
6. Cytidine triphosphate + PA(10:0/15:1(9Z)) + Hydrogen Ion => Pyrophosphate + CDP-DG(10:0/15:1(9Z)); enzyme: Phosphatidate cytidylyltransferase (CDS1, TAM41); EC 2.7.7.41
7. Glycerol 3-phosphate + CDP-DG(10:0/15:1(9Z)) => Cytidine monophosphate + PGP(16:0/16:0) + Hydrogen Ion; enzyme: CDP-diacylglycerol--glycerol-3-phosphate 3-phosphatidyltransferase (PGS1); EC 2.7.8.5
8. Water + PGP(16:0/16:0) => PG(16:0/16:0) + Phosphate; enzyme: Phosphatidylglycerophosphatase GEP4, mitochondrial (GEP4); EC 3.1.3.27
9. PG(16:0/16:0) + CDP-DG(20:1(13Z)/27:0) => Cytidine monophosphate + Hydrogen Ion + CL(10:0/15:1(9Z)/20:1(13Z)/27:0); enzyme: Cardiolipin synthase (CMP-forming) (CRD1); EC 2.7.8.41
10. CL(10:0/15:1(9Z)/20:1(13Z)/27:0) => CL(10:0/15:1(9Z)/20:1(13Z)/27:0) (the change is not specified)
11. CL(10:0/15:1(9Z)/20:1(13Z)/27:0) => 1-MLCL(0:0/10:0/15:1(9Z)/20:1(13Z)); enzyme: lipase Cldp1 (CENPK1137D_3078)
12. 1-MLCL(0:0/10:0/15:1(9Z)/20:1(13Z)) => 2-MLCL(16:0/16:0/16:0/0:0)
13. 2-MLCL(16:0/16:0/16:0/0:0) => 2-MLCL(16:0/16:0/16:0/0:0) (the change is not specified)
14. 2-MLCL(16:0/16:0/16:0/0:0) => CL(10:0/15:1(9Z)/20:1(13Z)/27:0); enzyme: transacylase Taz1p (CENPK1137D_1833)

## Proteins
Glycerol-3-phosphate O-acyltransferase 2 (GPT2, P36148); Glycerol-3-phosphate O-acyltransferase 1 (SCT1, P32784); acyl-CoA:lyso-phospholipid acyltransferase (ALE1, Q08548); Probable 1-acyl-sn-glycerol-3-phosphate acyltransferase (SLC1, P33333); Lipase 4 (TGL4, P36165); Lysophosphatidic acid:oleoyl-CoA acyltransferase 1 (LOA1, Q06508); Lipase 5 (TGL5, Q12043); CDP-diacylglycerol--glycerol-3-phosphate 3-phosphatidyltransferase (PGS1, P25578); Phosphatidate cytidylyltransferase, mitochondrial (TAM41, P53230); Phosphatidylglycerophosphatase GEP4, mitochondrial (GEP4, P38812); Protein UPS1, mitochondrial (UPS1, Q05776); Mitochondrial distribution and morphology protein 34 (MDM34, P53083); Phosphatidate cytidylyltransferase (CDS1, P38221); Mitochondrial distribution and morphology protein 35 (MDM35, O60200); Maintenance of mitochondrial morphology protein 1 (MMM1, P41800); Mitochondrial distribution and morphology protein 10 (MDM10, P18409); Mitochondrial distribution and morphology protein 12 (MDM12, Q92328); Cardiolipin synthase (CMP-forming) (CRD1, Q07560); lipase Cldp1 (CENPK1137D_3078, N1P9W4); transacylase Taz1p (CENPK1137D_1833, N1NWI7)

## Metabolites
(2E)-Hexadecenoyl-CoA; 1-MLCL(0:0/10:0/15:1(9Z)/20:1(13Z)); 1-palmitoylglycerol 3-phosphate; 2-MLCL(16:0/16:0/16:0/0:0); CDP-DG(10:0/15:1(9Z)); CDP-DG(20:1(13Z)/27:0); CL(10:0/15:1(9Z)/20:1(13Z)/27:0); Coenzyme A; Cytidine monophosphate; Cytidine triphosphate; Glycerol 3-phosphate; Glycerone phosphate; Hydrogen Ion; NADP; NADPH; PA(10:0/15:1(9Z)); PG(16:0/16:0); PGP(16:0/16:0); Palmityl-CoA; Phosphate; Pyrophosphate; Water

## Description
The biosynthesis of cardiolipin (CL) begins in the endoplasmic reticulum. Glycerone phosphate interacts with an NADPH resulting in the release of NADP and glycerol 3-phosphate. Glycerol 3-phosphate reacts with glycerol-3-phosphate O-acyltransferase resulting in the release of 1-acyl-sn-glycerol 3-phosphate (lysophosphatidic acid or LysoPA). The resulting compound reacts with an acyl-CoA via lysophosphatidate acyltransferase, resulting in the release of a phosphatidic acid (PA or 1,2-diacyl-sn-glycerol 3-phosphate). Phosphatidic acid is transported to the mitochondrial outer membrane. Once in, it gets transported into the mitochondrial inner membrane. The phosphatidic acid reacts with cytidine triphosphate through a phosphatidate cytidyltransferase resulting in the release of a CDP-diacylglycerol (CDP-DG). The resulting compound reacts with a glycerol 3-phosphate through a CDP-diacylglycerol-glycerol-3-phosphate 3-phosphatidyltransferase resulting in the release of cytidine monophosphate and phosphatidylglycerophosphate (PGP). PGP reacts with phosphatidylglycerophosphatase GEP4 resulting in the release of phosphatidylglycerol (PG). PG reacts with a CDP-DG through a cardiolipin synthase resulting in the release of CL and cytidine monophosphate. Cardiolipin remodelling begins with the removal of an acyl chain to form 1-monolysocardiolipin (1-MLCL) via the lipase Cld1p. This is followed by the enzyme Taz1p transferring an acyl chain from a phospholipid (e.g. phosphatidylcholine) to reform cardiolipin.

## References
PMID 8196651, PMID 7961476, PMID 15210723, PMID 7476212, PMID 8789261, PMID 9169874, PMID 11544256, PMID 8196765, PMID 24374639, PMID 7608137, PMID 1332308, PMID 8972579, PMID 8203164

Pathway: Cardiolipin Biosynthesis CL(10:0/15:1(9Z)/20:1(13Z)/27:0) (SMP0004341, PW005139)